EMBL GEMs Pseudoxanthomonas mexicana CCH9 G4: Starch and sucrose metabolism
Organism: Pseudoxanthomonas mexicana CCH9 G4
3 reactions and 3 genes.
The model file names no subsystems; reactions are grouped by the subsystem or pathway that their identifiers have in BiGG, VMH, KEGG or MetaCyc, so a group may be only a fragment of its pathway.

1. Beta-glucosidase (BGLA), EC 3.2.1.74
   H2O + Cellobiose -> 2 D-Glucose  (cytosol)
   Genes: WP_083537630.1

2. Alpha glucosidase (MALT), EC 3.2.1.20
   H2O + Maltose -> 2 D-Glucose  (cytosol)
   Genes: WP_062355186.1

3. Maltose phosphorylase (MPL), EC 2.4.1.8
   Maltose + Phosphate -> D-Glucose + Beta D Glucose 1 phosphate  (cytosol)
   Genes: WP_062357114.1

Genes: WP_083537630.1, WP_062355186.1, WP_062357114.1